Glutathione metabolism in Cutibacterium avidum
Subsystem of 33010.11 (emmamglass/PATHGENN), a genome-scale metabolic model of Cutibacterium avidum. It holds 4 reactions and 5 genes.
The model file names no subsystems; reactions are grouped by the subsystem or pathway that their identifiers have in BiGG, VMH, KEGG or MetaCyc, so a group may be only a fragment of its pathway.
The model names genes by KEGG entries, such as pus:CKA81_16760. These are probably homologs, not this organism's own genes.

- Cadaverine + S-Adenosylmethioninamine <=> Aminopropylcadaverine + H+ + 5-Methylthioadenosine in the cytosol. S-adenosylmethioninamine:cadaverine 3-aminopropyltransferase (EC 2.5.1.16), encoded by pus:CKA81_16760.
- R-S-Cysteinylglycine + H2O <=> R-S-Alanine + Glycine in the cytosol. Cytosol Aminopeptidase (EC 3.4.11.1, 3.4.11.2, 3.4.11.23), encoded by pra:PALO_07340 or pra:PALO_03040 or pra:PALO_01125.
- Cys-Gly + H2O <=> Glycine + L-Cysteine in the cytosol. L-cysteinylglycine dipeptidase (EC 3.4.11.1, 3.4.11.2, 3.4.11.23), encoded by pra:PALO_07340 or pra:PALO_03040 or pra:PALO_01125.
- NADP + Isocitrate => NADPH + CO2 + 2-Oxoglutarate in the cytosol. Isocitrate Dehydrogenase (Nadp+) (EC 1.1.1.42), encoded by pra:PALO_02270.

Genes: pus:CKA81_16760, pra:PALO_07340, pra:PALO_03040, pra:PALO_01125, pra:PALO_02270